Recon2.2_FBC_gene_names_fixed (PhysiCelldFBA/dfba_sbml_models): Transport, extracellular (part 7 of 9)
Organism: an organism or community that the file does not name
1466 reactions and 234 genes.
The model file names no subsystems; reactions are grouped by the subsystem or pathway that their identifiers have in BiGG, VMH, KEGG or MetaCyc, so a group may be only a fragment of its pathway.

reaction | equation | compartment | EC | gene rule | PMID
Y+LAT2 Utilized transport | L-isoleucine [cytoplasm] + sodium(1+) [extracellular space] + L-proline [extracellular space] → L-isoleucine [extracellular space] + sodium(1+) [cytoplasm] + L-proline [cytoplasm] | several | - | HGNC_11064 | -
Y+LAT2 Utilized transport | L-isoleucine [extracellular space] + sodium(1+) [extracellular space] + L-threonine [cytoplasm] → L-isoleucine [cytoplasm] + sodium(1+) [cytoplasm] + L-threonine [extracellular space] | several | - | HGNC_11064 | -
Y+LAT2 Utilized transport | L-isoleucine [cytoplasm] + sodium(1+) [extracellular space] + L-valine [extracellular space] → L-isoleucine [extracellular space] + sodium(1+) [cytoplasm] + L-valine [cytoplasm] | several | - | HGNC_11064 | -
Y+LAT2 Utilized transport | L-isoleucine [extracellular space] + L-lysinium(1+) [cytoplasm] + sodium(1+) [extracellular space] → L-isoleucine [cytoplasm] + L-lysinium(1+) [extracellular space] + sodium(1+) [cytoplasm] | several | - | HGNC_11064 | -
Y+LAT2 Utilized transport | L-isoleucine [cytoplasm] + sodium(1+) [extracellular space] + L-threonine [extracellular space] → L-isoleucine [extracellular space] + sodium(1+) [cytoplasm] + L-threonine [cytoplasm] | several | - | HGNC_11064 | -
Y+LAT2 Utilized transport | L-isoleucine [extracellular space] + sodium(1+) [extracellular space] + ornithine [cytoplasm] → L-isoleucine [cytoplasm] + sodium(1+) [cytoplasm] + ornithine [extracellular space] | several | - | HGNC_11064 | -
Amino Acid-Polyamine-Organocation (APC) TCDB:2.A.3.8.15 | L-isoleucine [cytoplasm] + L-lysinium(1+) [extracellular space] → L-isoleucine [extracellular space] + L-lysinium(1+) [cytoplasm] | several | - | HGNC_11067 | -
Y+LAT2 Utilized transport | L-histidine [cytoplasm] + L-isoleucine [extracellular space] + sodium(1+) [extracellular space] → L-histidine [extracellular space] + L-isoleucine [cytoplasm] + sodium(1+) [cytoplasm] | several | - | HGNC_11064 | -
Amino Acid-Polyamine-Organocation (APC) TCDB:2.A.3.8.15 | L-isoleucine [cytoplasm] + ornithine [extracellular space] → L-isoleucine [extracellular space] + ornithine [cytoplasm] | several | - | HGNC_11067 | -
Transport of L-Isoleucine into the intestinal cells by ATB0 transporter | chloride [extracellular space] + L-isoleucine [extracellular space] + 2 sodium(1+) [extracellular space] → chloride [cytoplasm] + L-isoleucine [cytoplasm] + 2 sodium(1+) [cytoplasm] | several | - | HGNC_11047 | -
transport of L-Isoleucine by LAT1 in association with 4F2hc, across the apical surface of the memebranes. | L-isoleucine [extracellular space] + L-leucine [cytoplasm] → L-isoleucine [cytoplasm] + L-leucine [extracellular space] | several | - | - | -
Y+LAT2 Utilized transport | L-leucine [extracellular space] + L-lysinium(1+) [cytoplasm] + sodium(1+) [extracellular space] → L-leucine [cytoplasm] + L-lysinium(1+) [extracellular space] + sodium(1+) [cytoplasm] | several | - | HGNC_11064 | -
Amino Acid-Polyamine-Organocation (APC) TCDB:2.A.3.8.15 | L-leucine [cytoplasm] + L-lysinium(1+) [extracellular space] → L-leucine [extracellular space] + L-lysinium(1+) [cytoplasm] | several | - | HGNC_11067 | -
Y+LAT2 Utilized transport | L-leucine [extracellular space] + sodium(1+) [extracellular space] + ornithine [cytoplasm] → L-leucine [cytoplasm] + sodium(1+) [cytoplasm] + ornithine [extracellular space] | several | - | HGNC_11064 | -
transport of 3,4-Dihydroxy-L-phenylalanine by LAT1 in association with 4F2hc, across the apical surface of the memebranes. | L-dopa [extracellular space] + L-leucine [cytoplasm] → L-dopa [cytoplasm] + L-leucine [extracellular space] | several | - | - | -
3,4-Dihydroxy-L-phenylalanine transport | L-dopa [extracellular space] ⇌ L-dopa [cytoplasm] | several | - | HGNC_17027 | -
Transport of L-Leucine into the intestinal cells by ATB0 transporter | chloride [extracellular space] + L-leucine [extracellular space] + 2 sodium(1+) [extracellular space] → chloride [cytoplasm] + L-leucine [cytoplasm] + 2 sodium(1+) [cytoplasm] | several | - | HGNC_11047 | -
transport of L-Cystine into the cell in exchange for L-Leucine by b0,+AT transporter at the apical surfaces of the membranes of small intestine and renal cells. | L-cystine [extracellular space] + L-leucine [cytoplasm] → L-cystine [cytoplasm] + L-leucine [extracellular space] | several | - | HGNC_11025 and HGNC_11067 | -
Transport of L-Leucine into the cell and efflux of L-Phenylalanine out of the cell by LAT2 on the basolateral surfaces of kidney and intestine. | L-leucine [extracellular space] + L-phenylalanine [cytoplasm] ⇌ L-leucine [cytoplasm] + L-phenylalanine [extracellular space] | several | - | - | -
transport of L-Ornithine  into the cell in exchange for L-Leucine by b0,+AT transporter at the apical surfaces of the membranes of small intestine and renal cells. | L-leucine [cytoplasm] + ornithine [extracellular space] → L-leucine [extracellular space] + ornithine [cytoplasm] | several | - | HGNC_11025 and HGNC_11067 | -
leucine transport by B0AT3 | chloride [extracellular space] + L-leucine [extracellular space] + sodium(1+) [extracellular space] → chloride [cytoplasm] + L-leucine [cytoplasm] + sodium(1+) [cytoplasm] | several | - | HGNC_26441 and HGNC_29437 | -
transport of L-Valine by LAT1 in association with 4F2hc, across the apical surface of the memebranes. | L-leucine [cytoplasm] + L-valine [extracellular space] → L-leucine [extracellular space] + L-valine [cytoplasm] | several | - | - | -
L-valine transport via diffusion (extracellular to cytosol) | L-valine [extracellular space] ⇌ L-valine [cytoplasm] | several | - | HGNC_23087 or HGNC_9225 | -
Amino Acid-Polyamine-Organocation (APC) TCDB:2.A.3.8.1 | L-serine [extracellular space] + L-valine [cytoplasm] ⇌ L-serine [cytoplasm] + L-valine [extracellular space] | several | - | HGNC_11063 | -
L-cystine/glycine exchanger (cystine in) | L-cystine [extracellular space] + L-serine [cytoplasm] → L-cystine [cytoplasm] + L-serine [extracellular space] | several | - | HGNC_11025 and HGNC_11067 | -
Serine/Lysine Na-dependent exchange (Ser in) | L-lysinium(1+) [cytoplasm] + sodium(1+) [extracellular space] + L-serine [extracellular space] → L-lysinium(1+) [extracellular space] + sodium(1+) [cytoplasm] + L-serine [cytoplasm] | several | - | HGNC_11025 and HGNC_11065 | -
L-lysine transport in via sodium symport | L-lysinium(1+) [extracellular space] + sodium(1+) [extracellular space] → L-lysinium(1+) [cytoplasm] + sodium(1+) [cytoplasm] | several | - | HGNC_10969 or HGNC_11047 | -
Y+LAT2 Utilized transport | L-lysinium(1+) [extracellular space] + ornithine [cytoplasm] ⇌ L-lysinium(1+) [cytoplasm] + ornithine [extracellular space] | several | - | HGNC_11064 | -
Y+LAT2 Utilized transport | L-lysinium(1+) [cytoplasm] + L-methionine [extracellular space] + sodium(1+) [extracellular space] → L-lysinium(1+) [extracellular space] + L-methionine [cytoplasm] + sodium(1+) [cytoplasm] | several | - | HGNC_11064 | -
Amino Acid-Polyamine-Organocation (APC) TCDB:2.A.3.8.15 | L-lysinium(1+) [extracellular space] + L-serine [cytoplasm] → L-lysinium(1+) [cytoplasm] + L-serine [extracellular space] | several | - | HGNC_11067 | -
Y+LAT2 Utilized transport | L-lysinium(1+) [cytoplasm] + sodium(1+) [extracellular space] + L-tryptophan [extracellular space] → L-lysinium(1+) [extracellular space] + sodium(1+) [cytoplasm] + L-tryptophan [cytoplasm] | several | - | HGNC_11064 | -
Amino Acid-Polyamine-Organocation (APC) TCDB:2.A.3.8.15 | L-lysinium(1+) [extracellular space] + L-methionine [cytoplasm] → L-lysinium(1+) [cytoplasm] + L-methionine [extracellular space] | several | - | HGNC_11067 | -
Y+LAT2 Utilized transport | L-lysinium(1+) [cytoplasm] + sodium(1+) [extracellular space] + L-phenylalanine [extracellular space] → L-lysinium(1+) [extracellular space] + sodium(1+) [cytoplasm] + L-phenylalanine [cytoplasm] | several | - | HGNC_11064 | -
Amino Acid-Polyamine-Organocation (APC) TCDB:2.A.3.8.15 | L-lysinium(1+) [extracellular space] + L-tryptophan [cytoplasm] → L-lysinium(1+) [cytoplasm] + L-tryptophan [extracellular space] | several | - | HGNC_11067 | -
Y+LAT2 Utilized transport | L-lysinium(1+) [cytoplasm] + sodium(1+) [extracellular space] + L-tyrosine [extracellular space] → L-lysinium(1+) [extracellular space] + sodium(1+) [cytoplasm] + L-tyrosine [cytoplasm] | several | - | HGNC_11064 | -
Amino Acid-Polyamine-Organocation (APC) TCDB:2.A.3.8.15 | L-lysinium(1+) [extracellular space] + L-phenylalanine [cytoplasm] → L-lysinium(1+) [cytoplasm] + L-phenylalanine [extracellular space] | several | - | HGNC_11067 | -
Y+LAT2 Utilized transport | L-lysinium(1+) [cytoplasm] + sodium(1+) [extracellular space] + L-proline [extracellular space] → L-lysinium(1+) [extracellular space] + sodium(1+) [cytoplasm] + L-proline [cytoplasm] | several | - | HGNC_11064 | -
Amino Acid-Polyamine-Organocation (APC) TCDB:2.A.3.8.15 | L-lysinium(1+) [extracellular space] + L-tyrosine [cytoplasm] → L-lysinium(1+) [cytoplasm] + L-tyrosine [extracellular space] | several | - | HGNC_11067 | -
Y+LAT2 Utilized transport | L-lysinium(1+) [cytoplasm] + sodium(1+) [extracellular space] + L-valine [extracellular space] → L-lysinium(1+) [extracellular space] + sodium(1+) [cytoplasm] + L-valine [cytoplasm] | several | - | HGNC_11064 | -
Amino Acid-Polyamine-Organocation (APC) TCDB:2.A.3.8.15 | L-lysinium(1+) [extracellular space] + L-proline [cytoplasm] → L-lysinium(1+) [cytoplasm] + L-proline [extracellular space] | several | - | HGNC_11067 | -
Y+LAT2 Utilized transport | L-lysinium(1+) [cytoplasm] + sodium(1+) [extracellular space] + L-threonine [extracellular space] → L-lysinium(1+) [extracellular space] + sodium(1+) [cytoplasm] + L-threonine [cytoplasm] | several | - | HGNC_11064 | -
Amino Acid-Polyamine-Organocation (APC) TCDB:2.A.3.8.15 | L-lysinium(1+) [extracellular space] + L-valine [cytoplasm] → L-lysinium(1+) [cytoplasm] + L-valine [extracellular space] | several | - | HGNC_11067 | -
Amino Acid-Polyamine-Organocation (APC) TCDB:2.A.3.8.1 | L-methionine [extracellular space] + L-valine [cytoplasm] ⇌ L-methionine [cytoplasm] + L-valine [extracellular space] | several | - | HGNC_11063 | -
Amino Acid-Polyamine-Organocation (APC) TCDB:2.A.3.8.1 | L-methionine [extracellular space] + L-tryptophan [cytoplasm] ⇌ L-methionine [cytoplasm] + L-tryptophan [extracellular space] | several | - | HGNC_11063 | -
Amino Acid-Polyamine-Organocation (APC) TCDB:2.A.3.8.1 | L-methionine [extracellular space] + L-phenylalanine [cytoplasm] ⇌ L-methionine [cytoplasm] + L-phenylalanine [extracellular space] | several | - | HGNC_11063 | -
Amino Acid-Polyamine-Organocation (APC) TCDB:2.A.3.8.1 | L-methionine [extracellular space] + L-tyrosine [cytoplasm] ⇌ L-methionine [cytoplasm] + L-tyrosine [extracellular space] | several | - | HGNC_11063 | -
Amino Acid-Polyamine-Organocation (APC) TCDB:2.A.3.8.1 | L-methionine [extracellular space] + L-threonine [cytoplasm] ⇌ L-methionine [cytoplasm] + L-threonine [extracellular space] | several | - | HGNC_11063 | -
Y+LAT2 Utilized transport | L-methionine [cytoplasm] + sodium(1+) [extracellular space] + L-serine [extracellular space] → L-methionine [extracellular space] + sodium(1+) [cytoplasm] + L-serine [cytoplasm] | several | - | HGNC_11064 | -
Y+LAT2 Utilized transport | L-methionine [extracellular space] + sodium(1+) [extracellular space] + L-serine [cytoplasm] → L-methionine [cytoplasm] + sodium(1+) [cytoplasm] + L-serine [extracellular space] | several | - | HGNC_11064 | -
Y+LAT2 Utilized transport | L-methionine [cytoplasm] + sodium(1+) [extracellular space] + L-tryptophan [extracellular space] → L-methionine [extracellular space] + sodium(1+) [cytoplasm] + L-tryptophan [cytoplasm] | several | - | HGNC_11064 | -
Y+LAT2 Utilized transport | L-methionine [extracellular space] + sodium(1+) [extracellular space] + L-tryptophan [cytoplasm] → L-methionine [cytoplasm] + sodium(1+) [cytoplasm] + L-tryptophan [extracellular space] | several | - | HGNC_11064 | -
Y+LAT2 Utilized transport | L-methionine [cytoplasm] + sodium(1+) [extracellular space] + L-phenylalanine [extracellular space] → L-methionine [extracellular space] + sodium(1+) [cytoplasm] + L-phenylalanine [cytoplasm] | several | - | HGNC_11064 | -
Y+LAT2 Utilized transport | L-methionine [extracellular space] + sodium(1+) [extracellular space] + L-phenylalanine [cytoplasm] → L-methionine [cytoplasm] + sodium(1+) [cytoplasm] + L-phenylalanine [extracellular space] | several | - | HGNC_11064 | -
Y+LAT2 Utilized transport | L-methionine [cytoplasm] + sodium(1+) [extracellular space] + L-tyrosine [extracellular space] → L-methionine [extracellular space] + sodium(1+) [cytoplasm] + L-tyrosine [cytoplasm] | several | - | HGNC_11064 | -
Y+LAT2 Utilized transport | L-methionine [extracellular space] + sodium(1+) [extracellular space] + L-tyrosine [cytoplasm] → L-methionine [cytoplasm] + sodium(1+) [cytoplasm] + L-tyrosine [extracellular space] | several | - | HGNC_11064 | -
Y+LAT2 Utilized transport | L-methionine [cytoplasm] + sodium(1+) [extracellular space] + L-proline [extracellular space] → L-methionine [extracellular space] + sodium(1+) [cytoplasm] + L-proline [cytoplasm] | several | - | HGNC_11064 | -
Y+LAT2 Utilized transport | L-methionine [extracellular space] + sodium(1+) [extracellular space] + L-proline [cytoplasm] → L-methionine [cytoplasm] + sodium(1+) [cytoplasm] + L-proline [extracellular space] | several | - | HGNC_11064 | -
Y+LAT2 Utilized transport | L-methionine [cytoplasm] + sodium(1+) [extracellular space] + L-valine [extracellular space] → L-methionine [extracellular space] + sodium(1+) [cytoplasm] + L-valine [cytoplasm] | several | - | HGNC_11064 | -
Y+LAT2 Utilized transport | L-methionine [extracellular space] + sodium(1+) [extracellular space] + L-valine [cytoplasm] → L-methionine [cytoplasm] + sodium(1+) [cytoplasm] + L-valine [extracellular space] | several | - | HGNC_11064 | -
Y+LAT2 Utilized transport | L-methionine [cytoplasm] + sodium(1+) [extracellular space] + L-threonine [extracellular space] → L-methionine [extracellular space] + sodium(1+) [cytoplasm] + L-threonine [cytoplasm] | several | - | HGNC_11064 | -
Y+LAT2 Utilized transport | L-methionine [extracellular space] + sodium(1+) [extracellular space] + L-threonine [cytoplasm] → L-methionine [cytoplasm] + sodium(1+) [cytoplasm] + L-threonine [extracellular space] | several | - | HGNC_11064 | -
Amino Acid-Polyamine-Organocation (APC) TCDB:2.A.3.8.15 | L-methionine [cytoplasm] + ornithine [extracellular space] → L-methionine [extracellular space] + ornithine [cytoplasm] | several | - | HGNC_11067 | -
Y+LAT2 Utilized transport | L-methionine [extracellular space] + sodium(1+) [extracellular space] + ornithine [cytoplasm] → L-methionine [cytoplasm] + sodium(1+) [cytoplasm] + ornithine [extracellular space] | several | - | HGNC_11064 | -
Amino Acid-Polyamine-Organocation (APC) TCDB:2.A.3.8.15 | ornithine [extracellular space] + L-serine [cytoplasm] → ornithine [cytoplasm] + L-serine [extracellular space] | several | - | HGNC_11067 | -
Y+LAT2 Utilized transport | sodium(1+) [extracellular space] + ornithine [cytoplasm] + L-serine [extracellular space] → sodium(1+) [cytoplasm] + ornithine [extracellular space] + L-serine [cytoplasm] | several | - | HGNC_11064 | -
Amino Acid-Polyamine-Organocation (APC) TCDB:2.A.3.8.15 | ornithine [extracellular space] + L-tryptophan [cytoplasm] → ornithine [cytoplasm] + L-tryptophan [extracellular space] | several | - | HGNC_11067 | -
Y+LAT2 Utilized transport | sodium(1+) [extracellular space] + ornithine [cytoplasm] + L-tryptophan [extracellular space] → sodium(1+) [cytoplasm] + ornithine [extracellular space] + L-tryptophan [cytoplasm] | several | - | HGNC_11064 | -
Amino Acid-Polyamine-Organocation (APC) TCDB:2.A.3.8.15 | ornithine [extracellular space] + L-phenylalanine [cytoplasm] → ornithine [cytoplasm] + L-phenylalanine [extracellular space] | several | - | HGNC_11067 | -
Y+LAT2 Utilized transport | sodium(1+) [extracellular space] + ornithine [cytoplasm] + L-phenylalanine [extracellular space] → sodium(1+) [cytoplasm] + ornithine [extracellular space] + L-phenylalanine [cytoplasm] | several | - | HGNC_11064 | -
Amino Acid-Polyamine-Organocation (APC) TCDB:2.A.3.8.15 | ornithine [extracellular space] + L-tyrosine [cytoplasm] → ornithine [cytoplasm] + L-tyrosine [extracellular space] | several | - | HGNC_11067 | -
Y+LAT2 Utilized transport | sodium(1+) [extracellular space] + ornithine [cytoplasm] + L-tyrosine [extracellular space] → sodium(1+) [cytoplasm] + ornithine [extracellular space] + L-tyrosine [cytoplasm] | several | - | HGNC_11064 | -
Amino Acid-Polyamine-Organocation (APC) TCDB:2.A.3.8.15 | ornithine [extracellular space] + L-proline [cytoplasm] → ornithine [cytoplasm] + L-proline [extracellular space] | several | - | HGNC_11067 | -
Y+LAT2 Utilized transport | sodium(1+) [extracellular space] + ornithine [cytoplasm] + L-proline [extracellular space] → sodium(1+) [cytoplasm] + ornithine [extracellular space] + L-proline [cytoplasm] | several | - | HGNC_11064 | -
Amino Acid-Polyamine-Organocation (APC) TCDB:2.A.3.8.15 | ornithine [extracellular space] + L-valine [cytoplasm] → ornithine [cytoplasm] + L-valine [extracellular space] | several | - | HGNC_11067 | -
Y+LAT2 Utilized transport | sodium(1+) [extracellular space] + ornithine [cytoplasm] + L-valine [extracellular space] → sodium(1+) [cytoplasm] + ornithine [extracellular space] + L-valine [cytoplasm] | several | - | HGNC_11064 | -
Amino Acid-Polyamine-Organocation (APC) TCDB:2.A.3.8.15 | ornithine [extracellular space] + L-threonine [cytoplasm] → ornithine [cytoplasm] + L-threonine [extracellular space] | several | - | HGNC_11067 | -
Y+LAT2 Utilized transport | sodium(1+) [extracellular space] + ornithine [cytoplasm] + L-threonine [extracellular space] → sodium(1+) [cytoplasm] + ornithine [extracellular space] + L-threonine [cytoplasm] | several | - | HGNC_11064 | -
L-serine/L-threonine Na-dependent exchange (Ser-L in) | sodium(1+) [extracellular space] + L-serine [extracellular space] + L-threonine [cytoplasm] → sodium(1+) [cytoplasm] + L-serine [cytoplasm] + L-threonine [extracellular space] | several | - | HGNC_10942 or HGNC_10943 | -
L-serine/L-threonine Na-dependent exchange (Thr-L in) | sodium(1+) [extracellular space] + L-serine [cytoplasm] + L-threonine [extracellular space] → sodium(1+) [cytoplasm] + L-serine [extracellular space] + L-threonine [cytoplasm] | several | - | HGNC_10942 or HGNC_10943 | -
L-serine via sodium symport | sodium(1+) [extracellular space] + L-serine [extracellular space] → sodium(1+) [cytoplasm] + L-serine [cytoplasm] | several | - | HGNC_11047 or HGNC_13447 or HGNC_13448 or (HGNC_13557 and HGNC_27960) or HGNC_14679 or (HGNC_27960 and HGNC_29437) | -
Amino Acid-Polyamine-Organocation (APC) TCDB:2.A.3.8.1 | L-serine [extracellular space] + L-tryptophan [cytoplasm] ⇌ L-serine [cytoplasm] + L-tryptophan [extracellular space] | several | - | HGNC_11063 | -
Amino Acid-Polyamine-Organocation (APC) TCDB:2.A.3.8.1 | L-phenylalanine [cytoplasm] + L-serine [extracellular space] ⇌ L-phenylalanine [extracellular space] + L-serine [cytoplasm] | several | - | HGNC_11063 | -
L-phenylalanine transport in via sodium symport | sodium(1+) [extracellular space] + L-phenylalanine [extracellular space] → sodium(1+) [cytoplasm] + L-phenylalanine [cytoplasm] | several | - | HGNC_11047 or HGNC_11057 or HGNC_11060 or HGNC_11061 or HGNC_13447 or HGNC_13448 or (HGNC_13557 and HGNC_27960) or HGNC_14679 or (HGNC_27960 and HGNC_29437) | -
L-phenylalanine transport via diffusion (extracellular to cytosol) | L-phenylalanine [extracellular space] ⇌ L-phenylalanine [cytoplasm] | several | - | HGNC_17027 or HGNC_23087 or HGNC_9225 | -
Amino Acid-Polyamine-Organocation (APC) TCDB:2.A.3.8.1 | L-phenylalanine [cytoplasm] + L-tryptophan [extracellular space] ⇌ L-phenylalanine [extracellular space] + L-tryptophan [cytoplasm] | several | - | HGNC_11063 | -
Amino Acid-Polyamine-Organocation (APC) TCDB:2.A.3.8.1 | L-phenylalanine [extracellular space] + L-proline [cytoplasm] ⇌ L-phenylalanine [cytoplasm] + L-proline [extracellular space] | several | - | HGNC_11063 and HGNC_11026 | -
Y+LAT2 Utilized transport | sodium(1+) [extracellular space] + L-phenylalanine [cytoplasm] + L-serine [extracellular space] → sodium(1+) [cytoplasm] + L-phenylalanine [extracellular space] + L-serine [cytoplasm] | several | - | HGNC_11064 | -
Y+LAT2 Utilized transport | sodium(1+) [extracellular space] + L-phenylalanine [extracellular space] + L-serine [cytoplasm] → sodium(1+) [cytoplasm] + L-phenylalanine [cytoplasm] + L-serine [extracellular space] | several | - | HGNC_11064 | -
Y+LAT2 Utilized transport | sodium(1+) [extracellular space] + L-phenylalanine [cytoplasm] + L-tryptophan [extracellular space] → sodium(1+) [cytoplasm] + L-phenylalanine [extracellular space] + L-tryptophan [cytoplasm] | several | - | HGNC_11064 | -
Y+LAT2 Utilized transport | sodium(1+) [extracellular space] + L-phenylalanine [extracellular space] + L-tryptophan [cytoplasm] → sodium(1+) [cytoplasm] + L-phenylalanine [cytoplasm] + L-tryptophan [extracellular space] | several | - | HGNC_11064 | -
Y+LAT2 Utilized transport | sodium(1+) [extracellular space] + L-phenylalanine [cytoplasm] + L-tyrosine [extracellular space] → sodium(1+) [cytoplasm] + L-phenylalanine [extracellular space] + L-tyrosine [cytoplasm] | several | - | HGNC_11064 | -
Y+LAT2 Utilized transport | sodium(1+) [extracellular space] + L-phenylalanine [extracellular space] + L-tyrosine [cytoplasm] → sodium(1+) [cytoplasm] + L-phenylalanine [cytoplasm] + L-tyrosine [extracellular space] | several | - | HGNC_11064 | -
Y+LAT2 Utilized transport | sodium(1+) [extracellular space] + L-phenylalanine [cytoplasm] + L-proline [extracellular space] → sodium(1+) [cytoplasm] + L-phenylalanine [extracellular space] + L-proline [cytoplasm] | several | - | HGNC_11064 | -
Y+LAT2 Utilized transport | sodium(1+) [extracellular space] + L-phenylalanine [extracellular space] + L-proline [cytoplasm] → sodium(1+) [cytoplasm] + L-phenylalanine [cytoplasm] + L-proline [extracellular space] | several | - | HGNC_11064 | -
Y+LAT2 Utilized transport | sodium(1+) [extracellular space] + L-phenylalanine [cytoplasm] + L-valine [extracellular space] → sodium(1+) [cytoplasm] + L-phenylalanine [extracellular space] + L-valine [cytoplasm] | several | - | HGNC_11064 | -
Y+LAT2 Utilized transport | sodium(1+) [extracellular space] + L-phenylalanine [extracellular space] + L-valine [cytoplasm] → sodium(1+) [cytoplasm] + L-phenylalanine [cytoplasm] + L-valine [extracellular space] | several | - | HGNC_11064 | -
Y+LAT2 Utilized transport | sodium(1+) [extracellular space] + L-phenylalanine [cytoplasm] + L-threonine [extracellular space] → sodium(1+) [cytoplasm] + L-phenylalanine [extracellular space] + L-threonine [cytoplasm] | several | - | HGNC_11064 | -
Y+LAT2 Utilized transport | sodium(1+) [extracellular space] + L-phenylalanine [extracellular space] + L-threonine [cytoplasm] → sodium(1+) [cytoplasm] + L-phenylalanine [cytoplasm] + L-threonine [extracellular space] | several | - | HGNC_11064 | -
transport of L-Asparagine into the cell and efflux of L-Phenylalanine out of the cell by LAT2 on the basolateral surfaces of kidney and intestine. | L-asparagine [extracellular space] + L-phenylalanine [cytoplasm] → L-asparagine [cytoplasm] + L-phenylalanine [extracellular space] | several | - | HGNC_11066 and HGNC_11026 | -
transport of L-Phenylalanine into the intestinal cells by ATB0 transporter | chloride [extracellular space] + 2 sodium(1+) [extracellular space] + L-phenylalanine [extracellular space] → chloride [cytoplasm] + 2 sodium(1+) [cytoplasm] + L-phenylalanine [cytoplasm] | several | - | HGNC_11047 | -
transport of L-Cysteine into the cell and efflux of L-Phenylalanine out of the cell by LAT2 on the basolateral surfaces of kidney and intestine. | L-cysteine [extracellular space] + L-phenylalanine [cytoplasm] → L-cysteine [cytoplasm] + L-phenylalanine [extracellular space] | several | - | - | -
transport of Phenylalanine by y+LAT1 or y+LAT2 with co-transporter of h in small intestine and kidney | L-argininium(1+) [cytoplasm] + H+ [extracellular space] + L-phenylalanine [extracellular space] → L-argininium(1+) [extracellular space] + H+ [cytoplasm] + L-phenylalanine [cytoplasm] | several | - | (HGNC_11026 and HGNC_11064) or (HGNC_11026 and HGNC_11065) | -
transport of L-Isoleucine into the cell and efflux of L-Phenylalanine out of the cell by LAT2 on the basolateral surfaces of kidney and intestine. | L-isoleucine [extracellular space] + L-phenylalanine [cytoplasm] → L-isoleucine [cytoplasm] + L-phenylalanine [extracellular space] | several | - | - | -
phenylalanine transport by B0AT3 | chloride [extracellular space] + sodium(1+) [extracellular space] + L-phenylalanine [extracellular space] → chloride [cytoplasm] + sodium(1+) [cytoplasm] + L-phenylalanine [cytoplasm] | several | - | HGNC_26441 and HGNC_29437 | -
transport of L-Threonine into the cell and efflux of L-Phenylalanine out of the cell by LAT2 on the basolateral surfaces of kidney and intestine. | L-phenylalanine [cytoplasm] + L-threonine [extracellular space] → L-phenylalanine [extracellular space] + L-threonine [cytoplasm] | several | - | - | -
Amino Acid-Polyamine-Organocation (APC) TCDB:2.A.3.8.1 | L-serine [extracellular space] + L-threonine [cytoplasm] ⇌ L-serine [cytoplasm] + L-threonine [extracellular space] | several | - | HGNC_11063 | -
Amino Acid-Polyamine-Organocation (APC) TCDB:2.A.3.8.1 | L-serine [extracellular space] + L-tyrosine [cytoplasm] ⇌ L-serine [cytoplasm] + L-tyrosine [extracellular space] | several | - | HGNC_11063 | -
Y+LAT2 Utilized transport | sodium(1+) [extracellular space] + L-serine [cytoplasm] + L-tryptophan [extracellular space] → sodium(1+) [cytoplasm] + L-serine [extracellular space] + L-tryptophan [cytoplasm] | several | - | HGNC_11064 | -
Y+LAT2 Utilized transport | sodium(1+) [extracellular space] + L-serine [extracellular space] + L-tryptophan [cytoplasm] → sodium(1+) [cytoplasm] + L-serine [cytoplasm] + L-tryptophan [extracellular space] | several | - | HGNC_11064 | -
Y+LAT2 Utilized transport | sodium(1+) [extracellular space] + L-serine [cytoplasm] + L-tyrosine [extracellular space] → sodium(1+) [cytoplasm] + L-serine [extracellular space] + L-tyrosine [cytoplasm] | several | - | HGNC_11064 | -
Y+LAT2 Utilized transport | sodium(1+) [extracellular space] + L-serine [extracellular space] + L-tyrosine [cytoplasm] → sodium(1+) [cytoplasm] + L-serine [cytoplasm] + L-tyrosine [extracellular space] | several | - | HGNC_11064 | -
Y+LAT2 Utilized transport | sodium(1+) [extracellular space] + L-proline [extracellular space] + L-serine [cytoplasm] → sodium(1+) [cytoplasm] + L-proline [cytoplasm] + L-serine [extracellular space] | several | - | HGNC_11064 | -
Amino Acid-Polyamine-Organocation (APC) TCDB:2.A.3.8.1 | L-proline [cytoplasm] + L-tryptophan [extracellular space] ⇌ L-proline [extracellular space] + L-tryptophan [cytoplasm] | several | - | HGNC_11063 and HGNC_11026 | -
Amino Acid-Polyamine-Organocation (APC) TCDB:2.A.3.8.1 | L-proline [cytoplasm] + L-tyrosine [extracellular space] ⇌ L-proline [extracellular space] + L-tyrosine [cytoplasm] | several | - | HGNC_11063 | -
Amino Acid-Polyamine-Organocation (APC) TCDB:2.A.3.8.1 | L-proline [extracellular space] + L-valine [cytoplasm] ⇌ L-proline [cytoplasm] + L-valine [extracellular space] | several | - | HGNC_11063 | -
Amino Acid-Polyamine-Organocation (APC) TCDB:2.A.3.8.1 | L-proline [extracellular space] + L-threonine [cytoplasm] ⇌ L-proline [cytoplasm] + L-threonine [extracellular space] | several | - | HGNC_11063 | -
Y+LAT2 Utilized transport | sodium(1+) [extracellular space] + L-proline [cytoplasm] + L-serine [extracellular space] → sodium(1+) [cytoplasm] + L-proline [extracellular space] + L-serine [cytoplasm] | several | - | HGNC_11064 | -
Y+LAT2 Utilized transport | sodium(1+) [extracellular space] + L-proline [extracellular space] + L-tryptophan [cytoplasm] → sodium(1+) [cytoplasm] + L-proline [cytoplasm] + L-tryptophan [extracellular space] | several | - | HGNC_11064 | -
Y+LAT2 Utilized transport | sodium(1+) [extracellular space] + L-proline [cytoplasm] + L-tryptophan [extracellular space] → sodium(1+) [cytoplasm] + L-proline [extracellular space] + L-tryptophan [cytoplasm] | several | - | HGNC_11064 | -
Y+LAT2 Utilized transport | sodium(1+) [extracellular space] + L-proline [extracellular space] + L-tyrosine [cytoplasm] → sodium(1+) [cytoplasm] + L-proline [cytoplasm] + L-tyrosine [extracellular space] | several | - | HGNC_11064 | -
Y+LAT2 Utilized transport | sodium(1+) [extracellular space] + L-proline [cytoplasm] + L-tyrosine [extracellular space] → sodium(1+) [cytoplasm] + L-proline [extracellular space] + L-tyrosine [cytoplasm] | several | - | HGNC_11064 | -
Y+LAT2 Utilized transport | sodium(1+) [extracellular space] + L-proline [extracellular space] + L-valine [cytoplasm] → sodium(1+) [cytoplasm] + L-proline [cytoplasm] + L-valine [extracellular space] | several | - | HGNC_11064 | -
Y+LAT2 Utilized transport | sodium(1+) [extracellular space] + L-proline [cytoplasm] + L-valine [extracellular space] → sodium(1+) [cytoplasm] + L-proline [extracellular space] + L-valine [cytoplasm] | several | - | HGNC_11064 | -
Y+LAT2 Utilized transport | sodium(1+) [extracellular space] + L-proline [extracellular space] + L-threonine [cytoplasm] → sodium(1+) [cytoplasm] + L-proline [cytoplasm] + L-threonine [extracellular space] | several | - | HGNC_11064 | -
Y+LAT2 Utilized transport | sodium(1+) [extracellular space] + L-proline [cytoplasm] + L-threonine [extracellular space] → sodium(1+) [cytoplasm] + L-proline [extracellular space] + L-threonine [cytoplasm] | several | - | HGNC_11064 | -
transport of L-Proline by the apical IMINO amino acid transporters in kidney and intestine | chloride [extracellular space] + 2 sodium(1+) [extracellular space] + L-proline [extracellular space] → chloride [cytoplasm] + 2 sodium(1+) [cytoplasm] + L-proline [cytoplasm] | several | - | HGNC_29437 and HGNC_30927 | -
transport of proline via PAT4 | L-proline [extracellular space] ⇌ L-proline [cytoplasm] | several | - | HGNC_19660 | -
Amino Acid-Polyamine-Organocation (APC) TCDB:2.A.3.8.1 | L-threonine [cytoplasm] + L-tryptophan [extracellular space] ⇌ L-threonine [extracellular space] + L-tryptophan [cytoplasm] | several | - | HGNC_11063 and HGNC_11026 | -
L-threonine  via sodium symport | sodium(1+) [extracellular space] + L-threonine [extracellular space] → sodium(1+) [cytoplasm] + L-threonine [cytoplasm] | several | - | HGNC_11047 or HGNC_13447 or HGNC_13448 or (HGNC_13557 and HGNC_27960) or (HGNC_27960 and HGNC_29437) | -
Amino Acid-Polyamine-Organocation (APC) TCDB:2.A.3.8.1 | L-threonine [cytoplasm] + L-tyrosine [extracellular space] ⇌ L-threonine [extracellular space] + L-tyrosine [cytoplasm] | several | - | HGNC_11063 and HGNC_11026 | -
Amino Acid-Polyamine-Organocation (APC) TCDB:2.A.3.8.1 | L-threonine [cytoplasm] + L-valine [extracellular space] ⇌ L-threonine [extracellular space] + L-valine [cytoplasm] | several | - | HGNC_11063 | -
Y+LAT2 Utilized transport | sodium(1+) [extracellular space] + L-threonine [extracellular space] + L-tryptophan [cytoplasm] → sodium(1+) [cytoplasm] + L-threonine [cytoplasm] + L-tryptophan [extracellular space] | several | - | HGNC_11064 | -
Y+LAT2 Utilized transport | sodium(1+) [extracellular space] + L-threonine [cytoplasm] + L-tryptophan [extracellular space] → sodium(1+) [cytoplasm] + L-threonine [extracellular space] + L-tryptophan [cytoplasm] | several | - | HGNC_11064 | -
Y+LAT2 Utilized transport | sodium(1+) [extracellular space] + L-threonine [extracellular space] + L-tyrosine [cytoplasm] → sodium(1+) [cytoplasm] + L-threonine [cytoplasm] + L-tyrosine [extracellular space] | several | - | HGNC_11064 | -
Y+LAT2 Utilized transport | sodium(1+) [extracellular space] + L-threonine [cytoplasm] + L-tyrosine [extracellular space] → sodium(1+) [cytoplasm] + L-threonine [extracellular space] + L-tyrosine [cytoplasm] | several | - | HGNC_11064 | -
Y+LAT2 Utilized transport | sodium(1+) [extracellular space] + L-threonine [extracellular space] + L-valine [cytoplasm] → sodium(1+) [cytoplasm] + L-threonine [cytoplasm] + L-valine [extracellular space] | several | - | HGNC_11064 | -
Y+LAT2 Utilized transport | sodium(1+) [extracellular space] + L-threonine [cytoplasm] + L-valine [extracellular space] → sodium(1+) [cytoplasm] + L-threonine [extracellular space] + L-valine [cytoplasm] | several | - | HGNC_11064 | -
Major Facilitator(MFS) TCDB:2.A.1.44.1 | L-threonine [extracellular space] ⇌ L-threonine [cytoplasm] | several | - | HGNC_9225 | -
Amino Acid-Polyamine-Organocation (APC) TCDB:2.A.3.8.15 | L-lysinium(1+) [extracellular space] + L-threonine [cytoplasm] → L-lysinium(1+) [cytoplasm] + L-threonine [extracellular space] | several | - | HGNC_11067 | -
Transport of L-Threonine into the intestinal cells by ATB0 transporter | chloride [extracellular space] + 2 sodium(1+) [extracellular space] + L-threonine [extracellular space] → chloride [cytoplasm] + 2 sodium(1+) [cytoplasm] + L-threonine [cytoplasm] | several | - | HGNC_11047 | -
Amino Acid-Polyamine-Organocation (APC) TCDB:2.A.3.8.1 | L-tryptophan [extracellular space] + L-valine [cytoplasm] ⇌ L-tryptophan [cytoplasm] + L-valine [extracellular space] | several | - | HGNC_11063 and HGNC_11026 | -
L-tryptophan transport | L-tryptophan [extracellular space] ⇌ L-tryptophan [cytoplasm] | several | - | HGNC_17027 or HGNC_19660 | -
Amino Acid-Polyamine-Organocation (APC) TCDB:2.A.3.8.1 | L-tryptophan [extracellular space] + L-tyrosine [cytoplasm] ⇌ L-tryptophan [cytoplasm] + L-tyrosine [extracellular space] | several | - | HGNC_11063 | -
Y+LAT2 Utilized transport | sodium(1+) [extracellular space] + L-tryptophan [cytoplasm] + L-tyrosine [extracellular space] → sodium(1+) [cytoplasm] + L-tryptophan [extracellular space] + L-tyrosine [cytoplasm] | several | - | HGNC_11064 | -
L-tryptophan transport in via sodium symport | sodium(1+) [extracellular space] + L-tryptophan [extracellular space] → sodium(1+) [cytoplasm] + L-tryptophan [cytoplasm] | several | - | HGNC_11047 or (HGNC_13557 and HGNC_27960) or (HGNC_27960 and HGNC_29437) | -
Y+LAT2 Utilized transport | sodium(1+) [extracellular space] + L-tryptophan [cytoplasm] + L-valine [extracellular space] → sodium(1+) [cytoplasm] + L-tryptophan [extracellular space] + L-valine [cytoplasm] | several | - | HGNC_11064 | -
Y+LAT2 Utilized transport | sodium(1+) [extracellular space] + L-tryptophan [extracellular space] + L-tyrosine [cytoplasm] → sodium(1+) [cytoplasm] + L-tryptophan [cytoplasm] + L-tyrosine [extracellular space] | several | - | HGNC_11064 | -
L-tyrosine transport | L-tyrosine [extracellular space] ⇌ L-tyrosine [cytoplasm] | several | - | HGNC_17027 | -
Amino Acid-Polyamine-Organocation (APC) TCDB:2.A.3.8.1 | L-tyrosine [extracellular space] + L-valine [cytoplasm] ⇌ L-tyrosine [cytoplasm] + L-valine [extracellular space] | several | - | HGNC_11063 | -
Y+LAT2 Utilized transport | sodium(1+) [extracellular space] + L-tyrosine [cytoplasm] + L-valine [extracellular space] → sodium(1+) [cytoplasm] + L-tyrosine [extracellular space] + L-valine [cytoplasm] | several | - | HGNC_11064 | -
L-tyrosine transport in via sodium symport | sodium(1+) [extracellular space] + L-tyrosine [extracellular space] → sodium(1+) [cytoplasm] + L-tyrosine [cytoplasm] | several | - | HGNC_11047 or (HGNC_13557 and HGNC_27960) or (HGNC_27960 and HGNC_29437) | -
Y+LAT2 Utilized transport | sodium(1+) [extracellular space] + L-tyrosine [extracellular space] + L-valine [cytoplasm] → sodium(1+) [cytoplasm] + L-tyrosine [cytoplasm] + L-valine [extracellular space] | several | - | HGNC_11064 | -
Y+LAT2 Utilized transport | sodium(1+) [extracellular space] + L-serine [cytoplasm] + L-valine [extracellular space] → sodium(1+) [cytoplasm] + L-serine [extracellular space] + L-valine [cytoplasm] | several | - | HGNC_11064 | -
Y+LAT2 Utilized transport | sodium(1+) [extracellular space] + L-serine [extracellular space] + L-valine [cytoplasm] → sodium(1+) [cytoplasm] + L-serine [cytoplasm] + L-valine [extracellular space] | several | - | HGNC_11064 | -
Major Facilitator(MFS) TCDB:2.A.1.44.1 | L-serine [extracellular space] ⇌ L-serine [cytoplasm] | several | - | HGNC_9225 | -
transport of L-Valine into the intestinal cells by ATB0 transporter | chloride [extracellular space] + 2 sodium(1+) [extracellular space] + L-valine [extracellular space] → chloride [cytoplasm] + 2 sodium(1+) [cytoplasm] + L-valine [cytoplasm] | several | - | HGNC_11047 | -
Y+LAT2 Utilized transport | sodium(1+) [extracellular space] + L-tryptophan [extracellular space] + L-valine [cytoplasm] → sodium(1+) [cytoplasm] + L-tryptophan [cytoplasm] + L-valine [extracellular space] | several | - | HGNC_11064 | -
transport of L-Valine into the cell and efflux of L-Phenylalanine out of the cell by LAT2 on the basolateral surfaces of kidney and intestine. | L-phenylalanine [cytoplasm] + L-valine [extracellular space] → L-phenylalanine [extracellular space] + L-valine [cytoplasm] | several | - | - | -